Transport, Inner Membrane in Christensenella timonensis Marseille P2437
Subsystem of EMBL GEMs Christensenella timonensis Marseille P2437, a genome-scale metabolic model of Christensenella timonensis Marseille P2437. It holds 64 reactions and 27 genes.
The model file names no subsystems; reactions are grouped by the subsystem or pathway that their identifiers have in BiGG, VMH, KEGG or MetaCyc, so a group may be only a fragment of its pathway.

1. 1,2 diacylglycerol transport via flipping (periplasm to cytoplasm, n-C12:0) (12DGR120tipp)
   1,2-Diacyl-sn-glycerol (didodecanoyl, n-C12:0) [periplasm] -> 1,2-Diacyl-sn-glycerol (didodecanoyl, n-C12:0) [cytosol]

2. 1,2 diacylglycerol transport via flipping (periplasm to cytoplasm, n-C16:0) (12DGR160tipp)
   1,2-Diacyl-sn-glycerol (dihexadecanoyl, n-C16:0) [periplasm] -> 1,2-Diacyl-sn-glycerol (dihexadecanoyl, n-C16:0) [cytosol]

3. 1,2 diacylglycerol transport via flipping (periplasm to cytoplasm, n-C16:1) (12DGR161tipp)
   1,2-Diacyl-sn-glycerol (dihexadec-9-enoyl, n-C16:1) [periplasm] -> 1,2-Diacyl-sn-glycerol (dihexadec-9-enoyl, n-C16:1) [cytosol]

4. 1,2 diacylglycerol transport via flipping (periplasm to cytoplasm, n-C18:0) (12DGR180tipp)
   1,2-Diacyl-sn-glycerol (dioctadecanoyl, n-C18:0) [periplasm] -> 1,2-Diacyl-sn-glycerol (dioctadecanoyl, n-C18:0) [cytosol]

5. 1,2 diacylglycerol transport via flipping (periplasm to cytoplasm, n-C18:1) (12DGR181tipp)
   1,2-Diacyl-sn-glycerol (dioctadec-11-enoyl, n-C18:1) [periplasm] -> 1,2-Diacyl-sn-glycerol (dioctadec-11-enoyl, n-C18:1) [cytosol]

6. 2-Acyl-sn-glycero-3-phosphoethanolamine (n-C12:0) transporter via facilitated diffusion (periplasm) (2AGPE120tipp)
   2-Acyl-sn-glycero-3-phosphoethanolamine (n-C12:0) [periplasm] -> 2-Acyl-sn-glycero-3-phosphoethanolamine (n-C12:0) [cytosol]

7. 2-Acyl-sn-glycero-3-phosphoethanolamine (n-C14:0) transporter via facilitated diffusion (periplasm) (2AGPE140tipp)
   2-Acyl-sn-glycero-3-phosphoethanolamine (n-C14:0) [periplasm] -> 2-Acyl-sn-glycero-3-phosphoethanolamine (n-C14:0) [cytosol]

8. 2-Acyl-sn-glycero-3-phosphoethanolamine (n-C14:1) transporter via facilitated diffusion (periplasm) (2AGPE141tipp)
   2-Acyl-sn-glycero-3-phosphoethanolamine (n-C14:1) [periplasm] -> 2-Acyl-sn-glycero-3-phosphoethanolamine (n-C14:1) [cytosol]

9. 2-Acyl-sn-glycero-3-phosphoethanolamine (n-C16:0) transporter via facilitated diffusion (periplasm) (2AGPE160tipp)
   2-Acyl-sn-glycero-3-phosphoethanolamine (n-C16:0) [periplasm] -> 2-Acyl-sn-glycero-3-phosphoethanolamine (n-C16:0) [cytosol]

10. 2-Acyl-sn-glycero-3-phosphoethanolamine (n-C16:1) transporter via facilitated diffusion (periplasm) (2AGPE161tipp)
   2-Acyl-sn-glycero-3-phosphoethanolamine (n-C16:1) [periplasm] -> 2-Acyl-sn-glycero-3-phosphoethanolamine (n-C16:1) [cytosol]

11. 2-Acyl-sn-glycero-3-phosphoethanolamine (n-C18:0) transporter via facilitated diffusion (periplasm) (2AGPE180tipp)
   2-Acyl-sn-glycero-3-phosphoethanolamine (n-C18:0) [periplasm] -> 2-Acyl-sn-glycero-3-phosphoethanolamine (n-C18:0) [cytosol]

12. 2-Acyl-sn-glycero-3-phosphoglycerol (n-C14:0) transporter via facilitated diffusion (periplasm) (2AGPG140tipp)
   2-Acyl-sn-glycero-3-phosphoglycerol (n-C14:0) [periplasm] -> 2-Acyl-sn-glycero-3-phosphoglycerol (n-C14:0) [cytosol]

13. 2-Acyl-sn-glycero-3-phosphoglycerol (n-C16:0) transporter via facilitated diffusion (periplasm) (2AGPG160tipp)
   2-Acyl-sn-glycero-3-phosphoglycerol (n-C16:0) [periplasm] -> 2-Acyl-sn-glycero-3-phosphoglycerol (n-C16:0) [cytosol]

14. 2-Acyl-sn-glycero-3-phosphoglycerol (n-C16:1) transporter via facilitated diffusion (periplasm) (2AGPG161tipp)
   2-Acyl-sn-glycero-3-phosphoglycerol (n-C16:1) [periplasm] -> 2-Acyl-sn-glycero-3-phosphoglycerol (n-C16:1) [cytosol]

15. 2-Acyl-sn-glycero-3-phosphoglycerol (n-C18:1) transporter via facilitated diffusion (periplasm) (2AGPG181tipp)
   2-Acyl-sn-glycero-3-phosphoglycerol (n-C18:1) [periplasm] -> 2-Acyl-sn-glycero-3-phosphoglycerol (n-C18:1) [cytosol]

16. H+/Isovalerate symport (periplasm) (3MBt2pp)
   H+ [periplasm] + 3-Methylbutanoic acid [periplasm] -> H+ [cytosol] + 3-Methylbutanoic acid [cytosol]

17. 3OXOADPt LPAREN pp RPAREN (3OXOADPt_pp)
   H+ [periplasm] + 3-Oxoadipate [periplasm] <-> H+ [cytosol] + 3-Oxoadipate [cytosol]

18. 4-hydroxybenzoaldehyde transport in via proton symport  (periplasm) (4HBALDt2pp)
   H+ [periplasm] + 4-Hydroxybenzaldehyde [periplasm] -> H+ [cytosol] + 4-Hydroxybenzaldehyde [cytosol]

19. 4 hydroxyphenylacetate transport in via proton symport periplasm (4HOXPACt2pp)
   H+ [periplasm] + 4-Hydroxyphenylacetate [periplasm] -> H+ [cytosol] + 4-Hydroxyphenylacetate [cytosol]
   Genes: WP_066646752.1

20. 5-Dehydro-D-gluconate transport via proton symport, reversible (periplasm) (5DGLCNt2rpp)
   5-Dehydro-D-gluconate [periplasm] + H+ [periplasm] <-> 5-Dehydro-D-gluconate [cytosol] + H+ [cytosol]

21. Adenine transport via proton symport (reversible) (periplasm) (ADEt2rpp)
   Adenine [periplasm] + H+ [periplasm] <-> Adenine [cytosol] + H+ [cytosol]
   Genes: WP_066648430.1

22. Arginine/agmatine antiport (periplasm) (ARGAGMt7pp)
   Agmatine [cytosol] + L-Arginine [periplasm] <-> L-Arginine [cytosol] + Agmatine [periplasm]
   Genes: WP_066650096.1

23. Arsenite transporter via sodium antiport (periplasm) (ASO3t4pp)
   Arsenite [cytosol] + Sodium [periplasm] -> Sodium [cytosol] + Arsenite [periplasm]
   Genes: WP_066645977.1

24. Calcium transport via ABC system (periplasm) (CA2abcpp), EC 3.6.3.8
   ATP [cytosol] + H2O [cytosol] + Calcium [periplasm] -> ADP [cytosol] + Calcium [cytosol] + H+ [cytosol] + Phosphate [cytosol]
   Genes: WP_066645123.1 or WP_066649930.1

25. D-arabinose transport via proton antiport (periplasm) (DARBt3ipp)
   H+ [periplasm] + D Arabinose [cytosol] -> H+ [cytosol] + D Arabinose [periplasm]
   Genes: WP_066646054.1

26. Iron (III) transport via ABC system (GTP) (periplasm) (FE3Gabcpp)
   GTP [cytosol] + H2O [cytosol] + Fe3+ [periplasm] -> Fe3+ [cytosol] + GDP [cytosol] + H+ [cytosol] + Phosphate [cytosol]
   Genes: WP_066647452.1

27. D-galacturonate transport via proton symport, reversible (periplasm) (GALURt2rpp)
   D-Galacturonate [periplasm] + H+ [periplasm] <-> D-Galacturonate [cytosol] + H+ [cytosol]

28. D-glucuronate transport via proton symport, reversible (periplasm) (GLCURt2rpp)
   D-Glucuronate [periplasm] + H+ [periplasm] <-> D-Glucuronate [cytosol] + H+ [cytosol]

29. Glycerol transport via channel (periplasm) (GLYCtpp)
   Glycerol [cytosol] <-> Glycerol [periplasm]
   Genes: none (spontaneous)

30. H2O transport via diffusion (periplasm) (H2Otpp)
   H2O [periplasm] <-> H2O [cytosol]
   Genes: WP_066645190.1 (can also be spontaneous)

31. L-isoleucine transport via ABC system (periplasm) (ILEabcpp)
   ATP [cytosol] + H2O [cytosol] + L-Isoleucine [periplasm] -> ADP [cytosol] + H+ [cytosol] + L-Isoleucine [cytosol] + Phosphate [cytosol]
   Genes: WP_066645267.1 and WP_066645269.1 and WP_066645270.1 and WP_066645273.1 and WP_066648928.1

32. L-leucine transport via ABC system (periplasm) (LEUabcpp)
   ATP [cytosol] + H2O [cytosol] + L-Leucine [periplasm] -> ADP [cytosol] + H+ [cytosol] + L-Leucine [cytosol] + Phosphate [cytosol]
   Genes: WP_066645267.1 and WP_066645269.1 and WP_066645270.1 and WP_066645273.1 and WP_066648928.1

33. Melibiose transport in via antiport (periplasm) (MELIBt3ipp)
   Melibiose [cytosol] + H+ [periplasm] -> H+ [cytosol] + Melibiose [periplasm]

34. Phosphatidate transport via ABC system (n-C16:0, periplasm) (PA160abcpp)
   ATP [cytosol] + H2O [cytosol] + 1,2-dihexadecanoyl-sn-glycerol 3-phosphate [cytosol] -> ADP [cytosol] + H+ [cytosol] + Phosphate [cytosol] + 1,2-dihexadecanoyl-sn-glycerol 3-phosphate [periplasm]
   Genes: WP_066645212.1 or WP_066646789.1 or WP_066648494.1

35. Phosphatidate transport via ABC system (n-C16:1, periplasm) (PA161abcpp)
   ATP [cytosol] + H2O [cytosol] + 1,2-dihexadec-9-enoyl-sn-glycerol 3-phosphate [cytosol] -> ADP [cytosol] + H+ [cytosol] + Phosphate [cytosol] + 1,2-dihexadec-9-enoyl-sn-glycerol 3-phosphate [periplasm]
   Genes: WP_066645212.1 or WP_066646789.1 or WP_066648494.1

36. Phosphatidate transport via ABC system (n-C18:0, periplasm) (PA180abcpp)
   ATP [cytosol] + H2O [cytosol] + 1,2-dioctadecanoyl-sn-glycerol 3-phosphate [cytosol] -> ADP [cytosol] + H+ [cytosol] + Phosphate [cytosol] + 1,2-dioctadecanoyl-sn-glycerol 3-phosphate [periplasm]
   Genes: WP_066645212.1 or WP_066646789.1 or WP_066648494.1

37. Phosphatidate transport via ABC system (n-C18:1, periplasm) (PA181abcpp)
   ATP [cytosol] + H2O [cytosol] + 1,2-dioctadec-11-enoyl-sn-glycerol 3-phosphate [cytosol] -> ADP [cytosol] + H+ [cytosol] + Phosphate [cytosol] + 1,2-dioctadec-11-enoyl-sn-glycerol 3-phosphate [periplasm]
   Genes: WP_066645212.1 or WP_066646789.1 or WP_066648494.1

38. Phosphatidylethanolamine transport via ABC system (n-C12:0, periplasm) (PE120abcpp)
   ATP [cytosol] + H2O [cytosol] + Phosphatidylethanolamine (didodecanoyl, n-C12:0) [cytosol] -> ADP [cytosol] + H+ [cytosol] + Phosphate [cytosol] + Phosphatidylethanolamine (didodecanoyl, n-C12:0) [periplasm]
   Genes: WP_066645212.1 or WP_066646789.1 or WP_066648494.1

39. Phosphatidylethanolamine transport via ABC system (n-C14:0, periplasm) (PE140abcpp)
   ATP [cytosol] + H2O [cytosol] + Phosphatidylethanolamine (ditetradecanoyl, n-C14:0) [cytosol] -> ADP [cytosol] + H+ [cytosol] + Phosphate [cytosol] + Phosphatidylethanolamine (ditetradecanoyl, n-C14:0) [periplasm]
   Genes: WP_066645212.1 or WP_066646789.1 or WP_066648494.1

40. Phosphatidylethanolamine transport via ABC system (n-C14:1, periplasm) (PE141abcpp)
   ATP [cytosol] + H2O [cytosol] + Phosphatidylethanolamine (ditetradec-7-enoyl, n-C14:1) [cytosol] -> ADP [cytosol] + H+ [cytosol] + Phosphate [cytosol] + Phosphatidylethanolamine (ditetradec-7-enoyl, n-C14:1) [periplasm]
   Genes: WP_066645212.1 or WP_066646789.1 or WP_066648494.1

41. Phosphatidylethanolamine transport via ABC system (n-C16:0, periplasm) (PE160abcpp)
   ATP [cytosol] + H2O [cytosol] + Phosphatidylethanolamine (dihexadecanoyl, n-C16:0) [cytosol] -> ADP [cytosol] + H+ [cytosol] + Phosphate [cytosol] + Phosphatidylethanolamine (dihexadecanoyl, n-C16:0) [periplasm]
   Genes: WP_066645212.1 or WP_066646789.1 or WP_066648494.1

42. Phosphatidylethanolamine transport via ABC system (n-C16:1, periplasm) (PE161abcpp)
   ATP [cytosol] + H2O [cytosol] + Phosphatidylethanolamine (dihexadec-9enoyl, n-C16:1) [cytosol] -> ADP [cytosol] + H+ [cytosol] + Phosphate [cytosol] + Phosphatidylethanolamine (dihexadec-9enoyl, n-C16:1) [periplasm]
   Genes: WP_066645212.1 or WP_066646789.1 or WP_066648494.1

43. Phosphatidylethanolamine transport via ABC system (n-C18:0, periplasm) (PE180abcpp)
   ATP [cytosol] + H2O [cytosol] + Phosphatidylethanolamine (dioctadecanoyl, n-C18:0) [cytosol] -> ADP [cytosol] + H+ [cytosol] + Phosphate [cytosol] + Phosphatidylethanolamine (dioctadecanoyl, n-C18:0) [periplasm]
   Genes: WP_066645212.1 or WP_066646789.1 or WP_066648494.1

44. Phosphatidylglycerol transport via ABC system (n-C12:0, periplasm) (PG120abcpp)
   ATP [cytosol] + H2O [cytosol] + Phosphatidylglycerol (didodecanoyl, n-C12:0) [cytosol] -> ADP [cytosol] + H+ [cytosol] + Phosphate [cytosol] + Phosphatidylglycerol (didodecanoyl, n-C12:0) [periplasm]
   Genes: WP_066645212.1 or WP_066646789.1 or WP_066648494.1

45. Phosphatidylglycerol transport via ABC system (n-C14:0, periplasm) (PG140abcpp)
   ATP [cytosol] + H2O [cytosol] + Phosphatidylglycerol (ditetradecanoyl, n-C14:0) [cytosol] -> ADP [cytosol] + H+ [cytosol] + Phosphate [cytosol] + Phosphatidylglycerol (ditetradecanoyl, n-C14:0) [periplasm]
   Genes: WP_066645212.1 or WP_066646789.1 or WP_066648494.1

46. Phosphatidylglycerol transport via ABC system (n-C16:0, periplasm) (PG160abcpp)
   ATP [cytosol] + H2O [cytosol] + Phosphatidylglycerol (dihexadecanoyl, n-C16:0) [cytosol] -> ADP [cytosol] + H+ [cytosol] + Phosphate [cytosol] + Phosphatidylglycerol (dihexadecanoyl, n-C16:0) [periplasm]
   Genes: WP_066645212.1 or WP_066646789.1 or WP_066648494.1

47. Phosphatidylglycerol transport via ABC system (n-C16:1, periplasm) (PG161abcpp)
   ATP [cytosol] + H2O [cytosol] + Phosphatidylglycerol (dihexadec-9-enoyl, n-C16:1) [cytosol] -> ADP [cytosol] + H+ [cytosol] + Phosphate [cytosol] + Phosphatidylglycerol (dihexadec-9-enoyl, n-C16:1) [periplasm]
   Genes: WP_066645212.1 or WP_066646789.1 or WP_066648494.1

48. Phosphatidylglycerol transport via ABC system (n-C18:1, periplasm) (PG181abcpp)
   ATP [cytosol] + H2O [cytosol] + Phosphatidylglycerol (dioctadec-11-enoyl, n-C18:1) [cytosol] -> ADP [cytosol] + H+ [cytosol] + Phosphate [cytosol] + Phosphatidylglycerol (dioctadec-11-enoyl, n-C18:1) [periplasm]
   Genes: WP_066645212.1 or WP_066646789.1 or WP_066648494.1

49. Phosphatidylglycerophosphate transport via ABC system (n-C12:0, periplasm) (PGP120abcpp)
   ATP [cytosol] + H2O [cytosol] + Phosphatidylglycerophosphate (didodecanoyl, n-C12:0) [cytosol] -> ADP [cytosol] + H+ [cytosol] + Phosphate [cytosol] + Phosphatidylglycerophosphate (didodecanoyl, n-C12:0) [periplasm]
   Genes: WP_066645212.1 or WP_066646789.1 or WP_066648494.1

50. Phosphatidylglycerophosphate transport via ABC system (n-C14:0, periplasm) (PGP140abcpp)
   ATP [cytosol] + H2O [cytosol] + Phosphatidylglycerophosphate (ditetradecanoyl, n-C14:0) [cytosol] -> ADP [cytosol] + H+ [cytosol] + Phosphate [cytosol] + Phosphatidylglycerophosphate (ditetradecanoyl, n-C14:0) [periplasm]
   Genes: WP_066645212.1 or WP_066646789.1 or WP_066648494.1

51. Phosphatidylglycerophosphate transport via ABC system (n-C16:0, periplasm) (PGP160abcpp)
   ATP [cytosol] + H2O [cytosol] + Phosphatidylglycerophosphate (dihexadecanoyl, n-C16:0) [cytosol] -> ADP [cytosol] + H+ [cytosol] + Phosphate [cytosol] + Phosphatidylglycerophosphate (dihexadecanoyl, n-C16:0) [periplasm]
   Genes: WP_066645212.1 or WP_066646789.1 or WP_066648494.1

52. Phosphatidylglycerophosphate transport via ABC system (n-C16:1, periplasm) (PGP161abcpp)
   ATP [cytosol] + H2O [cytosol] + Phosphatidylglycerophosphate (dihexadec-9-enoyl, n-C16:1) [cytosol] -> ADP [cytosol] + H+ [cytosol] + Phosphate [cytosol] + Phosphatidylglycerophosphate (dihexadec-9-enoyl, n-C16:1) [periplasm]
   Genes: WP_066645212.1 or WP_066646789.1 or WP_066648494.1

53. Phosphatidylglycerophosphate transport via ABC system (n-C18:1, periplasm) (PGP181abcpp)
   ATP [cytosol] + H2O [cytosol] + Phosphatidylglycerophosphate (dioctadec-11-enoyl, n-C18:1) [cytosol] -> ADP [cytosol] + H+ [cytosol] + Phosphate [cytosol] + Phosphatidylglycerophosphate (dioctadec-11-enoyl, n-C18:1) [periplasm]
   Genes: WP_066645212.1 or WP_066646789.1 or WP_066648494.1

54. Phosphate transport in via three Na+ symporter (periplasm) (PIt7ipp)
   3 Sodium [periplasm] + Phosphate [periplasm] -> 3 Sodium [cytosol] + Phosphate [cytosol]
   Genes: WP_082903260.1

55. Inorganic diphosphatase (one proton translocation) (periplasm) (PPA_1pp), EC 3.6.1.1
   H2O [cytosol] + Diphosphate [cytosol] -> 2 Phosphate [cytosol] + H+ [periplasm]
   Genes: WP_066645019.1

56. Na+/Propionate symporter (periplasm) (PPAt4pp)
   Sodium [periplasm] + Propionate (n-C3:0) [periplasm] -> Sodium [cytosol] + Propionate (n-C3:0) [cytosol]
   Genes: WP_066646690.1

57. Na+/Proline-L symporter (periplasm) (PROt4pp)
   Sodium [periplasm] + L-Proline [periplasm] -> Sodium [cytosol] + L-Proline [cytosol]
   Genes: WP_066646690.1

58. D-ribose transport via ABC system (periplasm) (RIBabcpp), EC 3.6.3.17
   ATP [cytosol] + H2O [cytosol] + D-Ribose [periplasm] -> ADP [cytosol] + H+ [cytosol] + Phosphate [cytosol] + D-Ribose [cytosol]
   Genes: WP_066647184.1 or (WP_066646076.1 and WP_066646446.1 and WP_066646461.1 and WP_082903281.1)

59. L-valine transport via ABC system (periplasm) (VALabcpp)
   ATP [cytosol] + H2O [cytosol] + L-Valine [periplasm] -> ADP [cytosol] + H+ [cytosol] + Phosphate [cytosol] + L-Valine [cytosol]
   Genes: WP_066645267.1 and WP_066645269.1 and WP_066645270.1 and WP_066645273.1 and WP_066648928.1

60. L-xylulose transport in via proton symport (periplasm) (XYLUt2pp)
   H+ [periplasm] + L-Xylulose [periplasm] -> H+ [cytosol] + L-Xylulose [cytosol]

61. 4-aminobutyrate transport in via proton symport (periplasm) (ABUTt2pp)
   4-Aminobutanoate [periplasm] + H+ [periplasm] -> 4-Aminobutanoate [cytosol] + H+ [cytosol]

62. 4-aminobutyrate/glutamate antiport (periplasm) (GLUABUTt7pp)
   4-Aminobutanoate [cytosol] + L-Glutamate [periplasm] <-> L-Glutamate [cytosol] + 4-Aminobutanoate [periplasm]
   Genes: WP_082903237.1

63. Arsenate reversible transport via symport (periplasm) (ASO4rt2rpp)
   H+ [periplasm] + Arsenate [periplasm] <-> Arsenate [cytosol] + H+ [cytosol]
   Genes: WP_066646220.1

64. Arsenate transporter via sodium antiport (periplasm) (ASO4t4pp)
   Arsenate [cytosol] + Sodium [periplasm] -> Sodium [cytosol] + Arsenate [periplasm]
   Genes: WP_066645977.1